Exchange and demand reactions in an organism or community that the file does not name
Subsystem of SRR9220520.asm1 (Gibbons-Lab/2021_microbiome_course_data), a genome-scale metabolic model of an organism or community that the file does not name. It holds 248 reactions.

Boundary reactions, cytosol, leaves the system: 2-Octaprenyl-6-hydroxyphenol; P-Cresol; Lipoate (protein bound).
Boundary reactions, extracellular space, both ways: (R)-Propane-1,2-diol; (S)-Propane-1,2-diol; 1,4-alpha-D-glucan; 2,5-diketo-D-gluconate; 2-Dehydro-3-deoxy-D-gluconate; N 2 methyl 3 5 dinitrophenyl 4 methyl 3 5 dinitroaniline; 2 methylpropanoic acid; 2-Phosphoglycolate; 3,4-Dihydroxybenzoate; N N bis 3 5 dinitrotolyl amine; 3 AMP; 3 CMP; Guanosine 3 phosphate; 3 methylbutanoic acid; 3-Oxoadipate; 3 UMP; 4-Aminobutanoate; 4-Amino-5-hydroxymethyl-2-methylpyrimidine; 4-Hydroxy-benzyl alcohol; 4-Hydroxybenzoate; Trans 4 Hydroxy L proline; 4 Oxopentanoate; 5-Dehydro-D-gluconate; 5'-deoxyribose; L-alanine-L-glutamate; Alpha L Arabinan; L-Cysteate; 3 Hydroxy 4Z decenic acid; 3 hydroxydecanoic acid; 3 hydroxyhexanoic acid; 3 Hydroxytetradecanoic acid; D-Arabitol; L Arabinitol; Acetoacetate; Acetaldehyde; N-Acetyl-D-glucosamine; N-Acetyl-D-mannosamine; N-Acetylneuraminate; R Acetoin; Acetamide; Adenine; Adenosine; 2-Oxoglutarate; Beta-Alanine; Ala L asp L; Ala L glu L; D-Alanine; L-Alanine; D-Alanyl-D-alanine; N-Acetyl-D-glucosamine(anhydrous)N-Acetylmuramic acid; L-Arabinose; Alpha-L-Arabinan (3 subunits); Arbutin; L-Arginine; L-Ascorbate; L-Asparagine; L-Aspartate; Biotin; Benzoate; Benzyl alcohol; Calcium; Cellobiose; Cys Gly; Choline; N,N'-diacetylchitobiose; Citrate; Chloride; CO2; Carbon monoxide; Coenzyme A; Co2+; Creatine cytosol; L-Carnitine; Creatinine; Copper; L-Cysteine; Decanoate (n-C10:0); Dextrin; 4,5-dihydroxy-2,3-pentanedione; Deoxyribose; 1-deoxy-D-xylulose; Enterochelin; Ethanolamine; Fe2+; Iron (Fe3+); Fe(III)dicitrate; Ferrypyoverdine P putida KT2440 specific; Fe-enterobactin; Folate; D-Fructose; L-fuculose; D-Glucose 1-phosphate; Sn-Glycero-3-phosphocholine; Sn-Glycero-3-phosphoethanolamine; Glycerophosphoglycerol; Sn-Glycero-3-phospho-1-inositol; Glycerophosphoserine; Beta D-Galactose; D-Galactose; Galactitol; D-Glucosamine; Glycolaldehyde; D-Glucose; Alpha D-glucose; D Gluconate; D-Gluconate; D-Glucarate; L-Glutamine; L-Glutamate; Beta-1,3/1,4-glucan (Barley, n=4, Glc beta1->3,4 Glc); Beta-1,3/1,4-glucan (Barley, n=6, Glc beta1->3,4 Glc); Glutarate; Gly asn L; Gly asp L; Glycine; Gly glu L; Gly pro L C7H12N2O3; D-Glyceraldehyde; Glycine betaine; Glycerol 2-phosphate; Glycerol 3-phosphate; Glycerol; Glycolate; Reduced glutathione; Guanine; H2O; Hydrogen sulfide; H+; Bicarbonate; L-Histidine; Hydroquinone; Hexanoate (n-C6:0); Hypoxanthine; Isobutanol; L-Idonate; L-Isoleucine; Myo-Inositol; Iron bound extracellular staphyloferrin A; Iron bound extracellular staphyloferrin B; Potassium; Lactose; L-Leucine; Lipoate; Laminaribiose; L-Lysine; D-Malate; Maltose; Maltoheptaose; Maltohexaose; Maltotriose.
Boundary reactions, extracellular space, both ways: Maltotetraose; D-Mannose; Mannobiose (beta-1,4); Mannotriose (beta-1,4); Melibiose; Methanol; Met L ala L C8H16N2O3S; D-Methionine; L-Methionine; L methionine R oxide; L Methionine S oxide; L-methionine-R-sulfoxide; L-Methionine Sulfoxide; Magnesium; S-Methyl-L-methionine; Manganese; D-Mannitol 1-phosphate; D-Mannitol; Molybdate; Methanesulfonate; Nicotinate; Nicotinamide; Ammonium; NMN; Nitrite; Nitrate; O2; Octadecenoate (n-C18:1); Octanoate (n-C8:0); Ornithine; Phenylacetaldehyde; Phenylethyl alcohol; Phenethylamine; L-Phenylalanine; Protoheme; Phosphate; (R)-Pantothenate; Propionate (n-C3:0); Propanoyl phosphate; Diphosphate; L-Proline; Proline-histidine-glutamine tripeptide; O-Phospho-L-serine; Putrescine; Pyoverdine P putida specific; Pyruvate; Alpha-D-Ribose 5-phosphate; Raffinose; Ribitol; D-Ribose; Riboflavin C17H20N4O6; L-Rhamnose; Sulfur; Salmochelin-S4; Salmochelin-S4-Fe-III; D-Sorbitol; Selenate; D-Serine; L-Serine; Serine-glutamine-glycine tripeptide; Shikimate; Selenite; Sulfate; Spermidine; Starch; Staphyloferrin A; Staphyloferrin B; Succinate; Sucrose; L-tartrate; Taurine; Thiamin; L-Threonine; L-Threonine O-3-phosphate; Thymine; 2 4 6 Trinitrotoluene; Trehalose; L-Tryptophan; Thiosulfate; Trithionate; L-Tyrosine; Undecaprenyl diphosphate; Undecaprenyl phosphate; UMP; Uracil; Urate; Urea; Uridine; L-Valine; Xanthine; Xylotriose; D-Xylose; Xylan (4 backbone units, 1 glcur side chain); Xylobiose; Zinc.